Paenibacillus_graminis_C4D1M (opencobra/cobratoolbox): Alanine and aspartate metabolism
Organism: Paenibacillus graminis
10 reactions and 32 genes.

1. Alanine glyoxylate aminotransferase (irreversible) (AGTi), EC 2.6.1.44
   L-alanine + glyoxylate -> pyruvate + Glycine  (cytosol)
   Genes: unknown gene and g.1267.peg.390

2. Alanine dehydrogenase (EC 1.4.1.1) (ALAD_R)
   H2O + NAD+ + L-alanine <-> H+ + Ammonium + pyruvate + NADH  (cytosol)
   Genes: g.1267.peg.1372

3. ala-L[c]:3-oxopropanoate aminotransferase (L_ALAOPAT)
   L-alanine + 2-methyl-3-oxopropanoate <-> pyruvate + (S)-3-aminoisobutyric acid  (cytosol)
   Genes: g.1267.peg.1530 or g.1267.peg.2709

4. alanine racemase (ALAR), EC 5.1.1.1
   L-alanine <-> D-alanine  (cytosol)
   Genes: g.1267.peg.6220 or g.1267.peg.4284

5. D-alanine--D-alanine ligase (EC 6.3.2.4) (ALAALA)
   ATP + 2 D-alanine -> H+ + ADP + phosphate + D-Alanyl-D-alanine  (cytosol)
   Genes: unknown gene

6. D-Amino acid dehydrogenase (DAAD), EC 1.4.99.1
   H2O + FAD + D-alanine -> Ammonium + pyruvate + FADH2  (cytosol)
   Genes: g.1267.peg.2416 or g.1267.peg.6610 or g.1267.peg.3159 or g.1267.peg.4602 or g.1267.peg.5207 or g.1267.peg.1961

7. L-Asparagine amidohydrolase Alanine and aspartate metabolism / Cyanoamino acid metabolism / Nitrogen metabolism EC:3.5.1.1 EC:3.5.1.38 (r0127)
   H2O + L-asparagine -> Ammonium + L-aspartate(1-)  (cytosol)
   Genes: g.1267.peg.1002

8. argininosuccinate synthase, reversible (ARGSSr)
   ATP + L-aspartate(1-) + L-citrulline <-> H+ + AMP + Diphosphate + N(omega)-(L-Arginino)succinate  (cytosol)
   Genes: g.1267.peg.2485

9. argininosuccinate lyase (ARGSL), EC 4.3.2.1
   N(omega)-(L-Arginino)succinate <-> Fumarate + L-argininium(1+)  (cytosol)
   Genes: g.1267.peg.1647

10. aspartate transaminase (ASPTA), EC 2.6.1.1
   2-Oxoglutarate + L-aspartate(1-) <-> L-glutamate(1-) + Oxaloacetate  (cytosol)
   Genes: g.1267.peg.3664 or g.1267.peg.1659 or g.1267.peg.5866 or g.1267.peg.4384 or g.1267.peg.2552 or g.1267.peg.2449 or g.1267.peg.2253 or g.1267.peg.1482 or g.1267.peg.2435 or g.1267.peg.6008 or g.1267.peg.2742 or g.1267.peg.33 or g.1267.peg.6119 or g.1267.peg.6087 or g.1267.peg.3142 or g.1267.peg.1716 or g.1267.peg.2571

Genes: g.1267.peg.390, g.1267.peg.1372, g.1267.peg.6220, g.1267.peg.4284, g.1267.peg.1647, g.1267.peg.2485, g.1267.peg.3664, g.1267.peg.1659, g.1267.peg.5866, g.1267.peg.4384, g.1267.peg.2552, g.1267.peg.2449, g.1267.peg.2253, g.1267.peg.1482, g.1267.peg.2435, g.1267.peg.6008, g.1267.peg.2742, g.1267.peg.33, g.1267.peg.6119, g.1267.peg.6087, g.1267.peg.3142, g.1267.peg.1716, g.1267.peg.2571, g.1267.peg.2416, g.1267.peg.6610, g.1267.peg.3159, g.1267.peg.4602, g.1267.peg.5207, g.1267.peg.1961, g.1267.peg.1530, g.1267.peg.2709, g.1267.peg.1002